One subsystem of SRR9274689.asm1 (Gibbons-Lab/2021_microbiome_course_data), a genome-scale metabolic model of an organism or community that the file does not name: 5 reactions.
The model file names no subsystems; reactions are grouped by the subsystem or pathway that their identifiers have in BiGG, VMH, KEGG or MetaCyc, so a group may be only a fragment of its pathway.

1. Dehydroshikimate dehydratase, EC 4.2.1.118
   3-Dehydroshikimate → 3,4-Dihydroxybenzoate + H2O  (cytosol)

2. Protocatechuate 3 4 dioxygenase, EC 1.13.11.3
   3,4-Dihydroxybenzoate + O2 → Cis,cis-Butadiene-1,2,4-tricarboxylate + 2 H+  (cytosol)

3. 3 carboxy cis cis muconate cycloisomerase, EC 5.5.1.2
   Cis,cis-Butadiene-1,2,4-tricarboxylate + H+ → 4-Carboxymuconolactone  (cytosol)

4. 3-oxoadipate enol-lactone hydrolase, EC 3.1.1.24
   5-Oxo-4,5-dihydrofuran-2-acetate + H2O → 3-Oxoadipate + H+  (cytosol)

5. 3-oxoadipate CoA-transferase, EC 2.8.3.6
   3-Oxoadipate + Succinyl-CoA → 3-Oxoadipyl-CoA + Succinate  (cytosol)

Subsystem: Aromatic Compounds Degradation, B Ketoadipate pathway